Transport, Inner Membrane in Prevotella fusca JCM 17724
Subsystem of KBase model GCF_001262015.1, a genome-scale metabolic model of Prevotella fusca JCM 17724. It holds 4 reactions and 4 genes.
The model file names no subsystems; reactions are grouped by the subsystem or pathway that their identifiers have in BiGG, VMH, KEGG or MetaCyc, so a group may be only a fragment of its pathway.

1. Cob(1)alamin transport via ABC system, EC 3.6.3.33
   H2O [cytosol] + ATP [cytosol] + Cbl [extracellular space] → ADP [cytosol] + Phosphate [cytosol] + H+ [cytosol] + Cbl [cytosol]
   Genes: ADJ77_RS08470 and ADJ77_RS08465

2. manganese transport in via proton symport, EC 2.A.55.-.-
   Mn2+ [extracellular space] + H+ [extracellular space] → Mn2+ [cytosol] + H+ [cytosol]
   Genes: ADJ77_RS07600

3. L-rhamnose transport via proton symport
   H+ [extracellular space] + L-Rhamnose [extracellular space] ⇌ H+ [cytosol] + L-Rhamnose [cytosol]
   Genes: ADJ77_RS04435

4. D-glucose transport via PEP:Pyr PTS
   D-Glucose [extracellular space] + Phosphoenolpyruvate [cytosol] → Pyruvate [cytosol] + D-glucose-6-phosphate [cytosol]

Genes: ADJ77_RS08470, ADJ77_RS08465, ADJ77_RS07600, ADJ77_RS04435